One subsystem of iMT1026 (desmondlun/MOST), a genome-scale metabolic model of an organism or community that the file does not name: 171 reactions.

- H+ [extracellular space] + 2-Hydroxybutyrate [extracellular space] <-> H+ [cytosol] + 2-Hydroxybutyrate [cytosol]. 2-hydroxybutyrate cotransport with proton, no gene assigned.
- H+ [extracellular space] + 8-Amino-7-oxononanoate [extracellular space] <-> H+ [cytosol] + 8-Amino-7-oxononanoate [cytosol]. 8-Amino-7-oxononanoate reversible transport via proton symport, no gene assigned.
- D-Arabinose [extracellular space] <-> D-Arabinose [cytosol]. D-arabinose reversible transport, no gene assigned.
- H+ [extracellular space] + 7,8-Diaminononanoate [extracellular space] <-> H+ [cytosol] + 7,8-Diaminononanoate [cytosol]. 7,8-Diaminononanoate reversible transport via proton symport, no gene assigned.
- H+ [extracellular space] + potassium [extracellular space] <-> H+ [cytosol] + potassium [cytosol]. potassium transport in via proton symport, no gene assigned.
- H+ [extracellular space] + Melibiose [extracellular space] -> H+ [cytosol] + Melibiose [cytosol]. melibiose transport in via symport, no gene assigned.
- H+ [extracellular space] + Sucrose [extracellular space] -> H+ [cytosol] + Sucrose [cytosol]. sucrose transport in via proton symport, no gene assigned.
- 2-methylbutyl acetate [cytosol] -> 2-methylbutyl acetate [extracellular space]. 2-methylbutyl transport (extracellular), no gene assigned.
- ethylacetate [cytosol] -> ethylacetate [extracellular space]. Acetyl-CoA:alcohol O-acetyltransferase, no gene assigned.
- Isoamyl acetate [cytosol] -> Isoamyl acetate [extracellular space]. Isoamyl acetate transport, no gene assigned.
- isobutyl acetate [cytosol] -> isobutyl acetate [extracellular space]. isobutyl acetate transport, no gene assigned.
- Phenethyl acetate [cytosol] -> Phenethyl acetate [extracellular space]. Phenethyl acetate transport, no gene assigned.
- Taurine [cytosol] <-> Taurine [extracellular space]. Taurine transport, no gene assigned.
- H+ [extracellular space] + 5-Aminolevulinate [extracellular space] -> H+ [cytosol] + 5-Aminolevulinate [cytosol]. 5-Aminolevulinate transport in via proton symport, no gene assigned.
- H+ [extracellular space] + 4-Aminobutanoate [extracellular space] <-> H+ [cytosol] + 4-Aminobutanoate [cytosol]. 4-aminobutyrate reversible transport in via proton symport, no gene assigned.
- H+ [extracellular space] + Citrate [extracellular space] <-> H+ [cytosol] + Citrate [cytosol]. citrate reversible transport via symport, no gene assigned.
- octadecadienoate [extracellular space] -> octadecadienoate [cytosol]. Octadecynoate (n-C18:2) transport in via uniport, no gene assigned.
- Adenosine 3',5'-bisphosphate [extracellular space] <-> Adenosine 3',5'-bisphosphate [cytosol]. PAP reversible uniport, no gene assigned.
- H+ [extracellular space] + D-Alanine [extracellular space] <-> H+ [cytosol] + D-Alanine [cytosol]. D-alanine reversible transport via proton symport, no gene assigned.
- episterol [extracellular space] <-> episterol [cytosol]. episterol reversible transport, no gene assigned.
- H+ [extracellular space] + D-Phenylalanine [extracellular space] <-> H+ [cytosol] + D-Phenylalanine [cytosol]. D-phenylalanine reversible transport via proton symport, no gene assigned.
- Acetaldehyde [extracellular space] <-> Acetaldehyde [cytosol]. acetaldehyde reversible transport, no gene assigned.
- H+ [extracellular space] + Acetate [extracellular space] <-> H+ [cytosol] + Acetate [cytosol]. acetate reversible transport via proton symport, no gene assigned. Closed in the default model.
- Acetate [extracellular space] <-> Acetate [cytosol]. acetate transporter, no gene assigned.
- H+ [extracellular space] + Adenine [extracellular space] -> H+ [cytosol] + Adenine [cytosol]. adenine transport in via proton symport, no gene assigned.
- H+ [extracellular space] + Adenosine [extracellular space] -> H+ [cytosol] + Adenosine [cytosol]. adenosine transport in via proton symport, no gene assigned.
- H+ [extracellular space] + L-Alanine [extracellular space] <-> H+ [cytosol] + L-Alanine [cytosol]. L-alanine reversible transport via proton symport, no gene assigned.
- Allantoate [extracellular space] -> Allantoate [cytosol]. allantoate irreversible uniport, no gene assigned.
- H+ [extracellular space] + S-Adenosyl-L-methionine [extracellular space] -> H+ [cytosol] + S-Adenosyl-L-methionine [cytosol]. S-adenosyl-L-methionine transport in via proton symport, no gene assigned.
- L-Arabinose [extracellular space] <-> L-Arabinose [cytosol]. L-arabinoase extracellular transport, no gene assigned.
- H+ [extracellular space] + L-Arginine [extracellular space] <-> H+ [cytosol] + L-Arginine [cytosol]. L-arganine reversible transport via proton symport, no gene assigned.
- L-Asparagine [extracellular space] + H+ [extracellular space] <-> H+ [cytosol] + L-Asparagine [cytosol]. L-asparagine reversible transport via proton symport, no gene assigned.
- L-Aspartate [extracellular space] + H+ [extracellular space] <-> H+ [cytosol] + L-Aspartate [cytosol]. L-aspartate reversible transport via proton symport, no gene assigned.
- H2O [cytosol] + ATP [cytosol] -> Phosphate [cytosol] + ADP [cytosol] + H+ [extracellular space]. ATPase, cytosolic (EC 3.6.1.15, 3.6.1.3, 3.6.1.5), no gene assigned.
- H+ [extracellular space] + Biotin [extracellular space] -> H+ [cytosol] + Biotin [cytosol]. Biotin uptake, no gene assigned.
- H+ [extracellular space] + Choline [extracellular space] -> H+ [cytosol] + Choline [cytosol]. choline transport via proton symport, no gene assigned.
- Carnitine [extracellular space] <-> Carnitine [cytosol]. L-carnitine reversible transport, no gene assigned.
- H+ [extracellular space] + Cytosine [extracellular space] -> H+ [cytosol] + Cytosine [cytosol]. cytosine transport in via proton symport, no gene assigned.
- H+ [extracellular space] + L-Cysteine [extracellular space] <-> H+ [cytosol] + L-Cysteine [cytosol]. L-cysteine reversible transport via proton symport, no gene assigned.
- H+ [extracellular space] + Cytidine [extracellular space] -> H+ [cytosol] + Cytidine [cytosol]. cytidine transport in via proton symport, no gene assigned.
- H+ [extracellular space] + Deoxyadenosine [extracellular space] -> H+ [cytosol] + Deoxyadenosine [cytosol]. deoxyadenosine transport in via proton symport, no gene assigned.
- H+ [extracellular space] + Deoxycytidine [extracellular space] -> H+ [cytosol] + Deoxycytidine [cytosol]. deoxycytidine transport in via proton symport, no gene assigned.
- H+ [extracellular space] + Deoxyguanosine [extracellular space] -> H+ [cytosol] + Deoxyguanosine [cytosol]. deoxyguanosine transport in via proton symport, no gene assigned.
- H+ [extracellular space] + Deoxyinosine [extracellular space] -> H+ [cytosol] + Deoxyinosine [cytosol]. deoxyinosine transport in via proton symport, no gene assigned.
- dTTP [extracellular space] <-> dTTP [cytosol]. dTTP reversible uniport, no gene assigned.
- H+ [extracellular space] + Deoxyuridine [extracellular space] -> H+ [cytosol] + Deoxyuridine [cytosol]. deoxyuridine transport in via proton symport, no gene assigned.
- Ergosterol [extracellular space] <-> Ergosterol [cytosol]. ergosterol reversible transport, no gene assigned.
- Ethanolamine [extracellular space] <-> Ethanolamine [cytosol]. ethanolamine transport via diffusion (extracellular), no gene assigned.
- H+ [extracellular space] + D-Fructose [extracellular space] -> H+ [cytosol] + D-Fructose [cytosol]. D-fructose transport in via proton symport, no gene assigned.
- H+ [extracellular space] + Fumarate [extracellular space] <-> H+ [cytosol] + Fumarate [cytosol]. fumarate reversible transport via symport, no gene assigned.
- sn-glycero-3-Phosphocholine [extracellular space] <-> sn-glycero-3-Phosphocholine [cytosol]. glycero-3-phosphocholine transport (extracellular to cytosol), no gene assigned.
- H+ [extracellular space] + D-Galactose [extracellular space] -> H+ [cytosol] + D-Galactose [cytosol]. D-galactose transport in via proton symport, no gene assigned.
- D-Glucosamine 6-phosphate [extracellular space] <-> D-Glucosamine 6-phosphate [cytosol]. D-glucosamine 6-phosphate reversible uniport, no gene assigned.
- Glycolaldehyde [extracellular space] <-> Glycolaldehyde [cytosol]. Glycoaldehydye reversible transport, no gene assigned.
- D-Glucose [extracellular space] -> D-Glucose [cytosol]. glucose transport (uniport), no gene assigned.
- H+ [extracellular space] + L-Glutamine [extracellular space] <-> H+ [cytosol] + L-Glutamine [cytosol]. L-glutamine reversible transport via proton symport, no gene assigned.
- H+ [extracellular space] + L-Glutamate [extracellular space] <-> H+ [cytosol] + L-Glutamate [cytosol]. L-glutamate transport via proton symport, reversible, no gene assigned.
- H+ [extracellular space] + Glycine [extracellular space] <-> H+ [cytosol] + Glycine [cytosol]. glycine reversible transport via proton symport, no gene assigned.
- H+ [extracellular space] + Guanosine [extracellular space] -> H+ [cytosol] + Guanosine [cytosol]. guanosine transport in via proton symport, no gene assigned.
- Oxidized glutathione [extracellular space] -> Oxidized glutathione [cytosol]. oxidized glutathione irreversible uniport, no gene assigned.
- Reduced glutathione [extracellular space] -> Reduced glutathione [cytosol]. glutathione transport, no gene assigned.
- H+ [extracellular space] + Guanine [extracellular space] <-> H+ [cytosol] + Guanine [cytosol]. guanine reversible transport via proton symport, no gene assigned.
- Hexadecanoate [extracellular space] <-> Hexadecanoate [cytosol]. Hexadecanoate (n-C16:0) transport in via uniport, no gene assigned.
- Hexadecenoate [extracellular space] <-> Hexadecenoate [cytosol]. hexadecenoate (n-C16:1) transport in via uniport, no gene assigned.
- H+ [extracellular space] + L-Histidine [extracellular space] <-> H+ [cytosol] + L-Histidine [cytosol]. L-histidine reversible transport via proton symport, no gene assigned.
- H+ [extracellular space] + Hypoxanthine [extracellular space] <-> H+ [cytosol] + Hypoxanthine [cytosol]. hypoxanthine reversible transport via proton symport, no gene assigned.
- Indole-3-acetaldehyde [cytosol] <-> Indole-3-acetaldehyde [extracellular space]. Indoleacetaldehyde transport (extracellular), no gene assigned.
- H+ [extracellular space] + L-Isoleucine [extracellular space] <-> H+ [cytosol] + L-Isoleucine [cytosol]. L-isoleucine reversible transport via proton symport, no gene assigned.
- H+ [extracellular space] + Inosine [extracellular space] -> H+ [cytosol] + Inosine [cytosol]. inosine transport in via proton symport, no gene assigned.
- H+ [extracellular space] + myo-Inositol [extracellular space] -> H+ [cytosol] + myo-Inositol [cytosol]. inositol transport in via proton symport, no gene assigned.
- H+ [extracellular space] + L-Leucine [extracellular space] <-> H+ [cytosol] + L-Leucine [cytosol]. L-leucine reversible transport via proton symport, no gene assigned.
- H+ [extracellular space] + L-Lactate [extracellular space] <-> H+ [cytosol] + L-Lactate [cytosol]. L-lactate reversible transport via proton symport, no gene assigned. Closed in the default model.
- L-Lactate [extracellular space] <-> L-Lactate [cytosol]. (S)-Lactate permease, no gene assigned.
- H+ [extracellular space] + L-Lysine [extracellular space] <-> H+ [cytosol] + L-Lysine [cytosol]. L-lysine reversible transport via proton symport, no gene assigned.
- H+ [extracellular space] + L-Malate [extracellular space] <-> H+ [cytosol] + L-Malate [cytosol]. L-malate reversible transport via proton symport, no gene assigned.
- 2-Oxoglutarate [cytosol] + L-Malate [extracellular space] <-> L-Malate [cytosol] + 2-Oxoglutarate [extracellular space]. alpha-ketoglutarate/malate transporter, no gene assigned.
- H+ [extracellular space] + 2-Oxoglutarate [extracellular space] <-> H+ [cytosol] + 2-Oxoglutarate [cytosol]. 2-oxoglutarate reversible transport via symport, no gene assigned.
- H+ [extracellular space] + Maltose [extracellular space] -> H+ [cytosol] + Maltose [cytosol]. maltose transport in via proton symport, no gene assigned.
- H+ [extracellular space] + D-Mannose [extracellular space] -> H+ [cytosol] + D-Mannose [cytosol]. D-mannose transport in via proton symport, no gene assigned.
- H+ [extracellular space] + L-Methionine [extracellular space] <-> H+ [cytosol] + L-Methionine [cytosol]. L-methionine reversible transport via proton symport, no gene assigned.
- H+ [extracellular space] + S-Methyl-L-methionine [extracellular space] -> H+ [cytosol] + S-Methyl-L-methionine [cytosol]. S-methylmethionine permease, no gene assigned.
- H+ [extracellular space] + Sodium [cytosol] <-> H+ [cytosol] + Sodium [extracellular space]. sodium proton antiporter (H:NA is 1:1), no gene assigned.
- H+ [extracellular space] + Nicotinamide D-ribonucleotide [extracellular space] -> H+ [cytosol] + Nicotinamide D-ribonucleotide [cytosol]. nmntp, no gene assigned.
- octadecanoate [extracellular space] <-> octadecanoate [cytosol]. Octadecanoate (n-C18:0) transport in via uniport, no gene assigned.
- H+ [extracellular space] + Ornithine [extracellular space] <-> H+ [cytosol] + Ornithine [cytosol]. orntithine reversible transport in via proton symport, no gene assigned.
- H+ [extracellular space] + L-Phenylalanine [extracellular space] <-> H+ [cytosol] + L-Phenylalanine [cytosol]. L-phenylalanine reversible transport via proton symport, no gene assigned.
- H+ [extracellular space] + (R)-Pantothenate [extracellular space] <-> H+ [cytosol] + (R)-Pantothenate [cytosol]. Pantothenate reversible transport via proton symport, no gene assigned.
- H+ [extracellular space] + L-Proline [extracellular space] <-> H+ [cytosol] + L-Proline [cytosol]. L-proline reversible transport via proton symport, no gene assigned.
- Riboflavin [extracellular space] + H+ [extracellular space] -> H+ [cytosol] + Riboflavin [cytosol]. riboflavin transport in via proton symport, no gene assigned.
- L-Sorbitol [extracellular space] <-> L-Sorbitol [cytosol]. L-sorbitol transport via passive diffusion, no gene assigned.
- H+ [extracellular space] + L-Serine [extracellular space] <-> H+ [cytosol] + L-Serine [cytosol]. L-serine reversible transport via proton symport, no gene assigned.
- L-Sorbose [extracellular space] <-> L-Sorbose [cytosol]. L-sorbose reversible transport, no gene assigned.
- H+ [extracellular space] + Succinate [extracellular space] <-> H+ [cytosol] + Succinate [cytosol]. succinate transport via proton symport, no gene assigned.
- H+ [extracellular space] + Thymidine [extracellular space] -> H+ [cytosol] + Thymidine [cytosol]. thymidine transport in via proton symport, no gene assigned.
- H+ [extracellular space] + Thiamine [extracellular space] -> H+ [cytosol] + Thiamine [cytosol]. Thiamine transport in via proton symport, no gene assigned.
- H+ [extracellular space] + L-Threonine [extracellular space] <-> H+ [cytosol] + L-Threonine [cytosol]. L-threonine reversible transport via proton symport, no gene assigned.
- H+ [extracellular space] + Thymine [cytosol] <-> H+ [cytosol] + Thymine [extracellular space]. thymine reversible transport via proton antiport, no gene assigned.
- Trehalose [extracellular space] + H+ [extracellular space] -> H+ [cytosol] + Trehalose [cytosol]. trehalose transport in via proton symporter, no gene assigned.
- H+ [extracellular space] + L-Tryptophan [extracellular space] <-> H+ [cytosol] + L-Tryptophan [cytosol]. L-tryptophan reversible transport via proton symport, no gene assigned.
- H+ [extracellular space] + L-Tyrosine [extracellular space] <-> H+ [cytosol] + L-Tyrosine [cytosol]. L-tyrosine reversible transport via proton symport, no gene assigned.
- H+ [extracellular space] + Uracil [extracellular space] -> H+ [cytosol] + Uracil [cytosol]. uracil transport in via proton symport, no gene assigned.
- H+ [extracellular space] + Uridine [extracellular space] -> H+ [cytosol] + Uridine [cytosol]. uridine transport in via proton symport, no gene assigned.
- H+ [extracellular space] + L-Valine [extracellular space] <-> H+ [cytosol] + L-Valine [cytosol]. L-valine reversible transport via proton symport, no gene assigned.
- Xanthine [extracellular space] <-> Xanthine [cytosol]. xanthine reversible transport, no gene assigned.
- H+ [extracellular space] + Xanthosine [extracellular space] -> H+ [cytosol] + Xanthosine [cytosol]. xanthosine transport in via proton symport, no gene assigned.
- D-Xylose [extracellular space] <-> D-Xylose [cytosol]. D-xylose reversible transport, no gene assigned.
- Xylitol [extracellular space] <-> Xylitol [cytosol]. Xylitol transport via passive diffusion, no gene assigned.
- zymosterol [extracellular space] <-> zymosterol [cytosol]. zymosterol reversible transport, no gene assigned.
- 2-Methylbutanal [cytosol] <-> 2-Methylbutanal [extracellular space]. 2-Methylbutanal transport (extracellular), no gene assigned.
- 2-methyl-1-butanol [cytosol] <-> 2-methyl-1-butanol [extracellular space]. 2-methyl-1-butanol transport (extracellular), no gene assigned.
- 2-methylpropanal [cytosol] <-> 2-methylpropanal [extracellular space]. 2-methylpropanal transport (extracellular), no gene assigned.
- 2-Phenylethanol [extracellular space] <-> 2-Phenylethanol [cytosol]. 2-phenylethanol reversible transport, no gene assigned.
- 3-Carboxy-3-hydroxy-4-methylpentanoate [cytosol] <-> 3-Carboxy-3-hydroxy-4-methylpentanoate [extracellular space]. 2-Isopropylmalate transport, diffusion, no gene assigned.
- 3-Methylbutanal [cytosol] <-> 3-Methylbutanal [extracellular space]. 3-methylbutanal transport (extracellular), no gene assigned.
- (S)-3-Methyl-2-oxopentanoate [extracellular space] <-> (S)-3-Methyl-2-oxopentanoate [cytosol]. 3mop reversible trasport, no gene assigned.
- 4-Aminobenzoate [cytosol] <-> 4-Aminobenzoate [extracellular space]. 4-Aminobenzoate mitochondrial transport via diffusion, no gene assigned.
- BDOH [cytosol] <-> BDOH [extracellular space]. (R,R)-butanediol transport, no gene assigned.
- fecosterol [extracellular space] <-> fecosterol [cytosol]. fecosterol reversible transport, no gene assigned.
- sn-Glycero-3-phospho-1-inositol [extracellular space] <-> sn-Glycero-3-phospho-1-inositol [cytosol]. glycero-3-phospho-1-inositol transport (extracellular to cytosol), no gene assigned.
- Glyoxylate [cytosol] <-> Glyoxylate [extracellular space]. glyoxylate transport, no gene assigned.
- Isoamyl alcohol [cytosol] <-> Isoamyl alcohol [extracellular space]. isoamyl alcohol transport (extracellular), no gene assigned.
- Isobutyl alcohol [cytosol] <-> Isobutyl alcohol [extracellular space]. isobutyl alcohol transport (extracellular), no gene assigned.
- Indole-3-ethanol [cytosol] <-> Indole-3-ethanol [extracellular space]. Tryptophol transport (extracellular, no gene assigned.
- Lanosterol [extracellular space] <-> Lanosterol [cytosol]. lanosterol reversible transport, no gene assigned.
- Nicotinate [extracellular space] <-> Nicotinate [cytosol]. Nicotinic acid transport, no gene assigned.
- NADP [cytosol] <-> NADP [extracellular space]. NADP transporter, no gene assigned.
- N,N-bisformyl-dityrosine [cytosol] -> N,N-bisformyl-dityrosine [extracellular space]. N,N-bisformyl-dityrosine transport (extracellular), no gene assigned.
- Ammonium [cytosol] -> Ammonium [extracellular space]. ammonia transport (efflux, cytosol to extracellular), no gene assigned.
- Oxaloacetate [cytosol] <-> Oxaloacetate [extracellular space]. Oxaloacetate transport (EC 5.3.2.2), no gene assigned.
- Phenylacetaldehyde [cytosol] <-> Phenylacetaldehyde [extracellular space]. Phenylacetaldehyde transport (extracellular), no gene assigned.
- Sulfite [cytosol] -> Sulfite [extracellular space]. sulfite transport (efflux, cytosol to extracellular), no gene assigned.
- H+ [cytosol] + Spermine [extracellular space] -> H+ [extracellular space] + Spermine [cytosol]. spermine transport via proton antiport irreversible, no gene assigned.
- tetradecanoate [extracellular space] <-> tetradecanoate [cytosol]. fatty acid transport, no gene assigned.
- Sulfur [extracellular space] -> Sulfur [cytosol]. sulfur diffusion, no gene assigned.
- Nitrate [extracellular space] -> Nitrate [cytosol]. Nitrate permease, no gene assigned.
- acyl carrier protein [extracellular space] -> acyl carrier protein [cytosol]. acp permease, no gene assigned.
- Chitin (monomer) [extracellular space] <-> Chitin (monomer) [cytosol]. chitin permease, no gene assigned.
- Chitosan [extracellular space] <-> Chitosan [cytosol]. Chitosan permease, no gene assigned.
- D-Lactate [extracellular space] <-> D-Lactate [cytosol]. (R)-Lactate permease, no gene assigned.
- H+ [extracellular space] + D-Lactate [extracellular space] <-> H+ [cytosol] + D-Lactate [cytosol]. D-lactate transport via proton symport, no gene assigned. Closed in the default model.
- Biomass [cytosol] -> Biomass [extracellular space]. Growth, no gene assigned.
- D-Mannitol [extracellular space] <-> D-Mannitol [cytosol]. D-mannitol transport via passive diffusion, no gene assigned.
- Methanol [cytosol] <-> Methanol [extracellular space]. Methanol extracellular transport, no gene assigned.
- L-Arabinitol [extracellular space] <-> L-Arabinitol [cytosol]. L-arabinitol transport via passive diffusion, no gene assigned.
- Allantoin [extracellular space] -> Allantoin [cytosol]. allantoin irreversible uniport, no gene assigned.
- CO2 [extracellular space] <-> CO2 [cytosol]. CO2 transporter via diffusion, no gene assigned.
- Ethanol [extracellular space] <-> Ethanol [cytosol]. ethanol reversible transport, no gene assigned.
- Fe2+ [extracellular space] -> Fe2+ [cytosol]. iron (II) transport, no gene assigned.
- Formate [extracellular space] <-> Formate [cytosol]. formate transport via diffusion, no gene assigned.
- H2O [extracellular space] <-> H2O [cytosol]. H2O transport via diffusion, no gene assigned.
- Ammonium [extracellular space] <-> Ammonium [cytosol]. ammonia reversible transport, no gene assigned.
- Oxygen [extracellular space] <-> Oxygen [cytosol]. o2 transport (diffusion), no gene assigned.
- octadecenoate [extracellular space] <-> octadecenoate [cytosol]. Octadecenoate (n-C18:1) transport in via uniport, no gene assigned.
- Phosphate [extracellular space] + H+ [extracellular space] <-> H+ [cytosol] + Phosphate [cytosol]. phosphate reversible transport via symport, no gene assigned.
- D-Sorbitol [extracellular space] <-> D-Sorbitol [cytosol]. D-sorbitol transport via passive diffusion, no gene assigned.
- Sulfate [extracellular space] -> Sulfate [cytosol]. sulfate irreversible uniport, no gene assigned.
- H+ [cytosol] -> H+ [extracellular space]. H+ diffusion, no gene assigned.
- D-Arabitol [cytosol] <-> D-Arabitol [extracellular space]. D-arabinitol transport via passive diffusion, no gene assigned.
- fab [cytosol] -> fab [extracellular space]. FAB transport, no gene assigned.
- rol [cytosol] -> rol [extracellular space]. ROL transport, no gene assigned. Closed in the default model.
- L-rhamnose [extracellular space] <-> L-rhamnose [cytosol]. L-rhamnose transport, no gene assigned.
- H+ [extracellular space] + Pyruvate [extracellular space] -> H+ [cytosol] + Pyruvate [cytosol]. pyruvate transport in via proton symport, no gene assigned. Closed in the default model.
- Pyruvate [cytosol] -> Pyruvate [extracellular space]. Pyruvate exchange, diffusion, no gene assigned.
- 2 H+ [extracellular space] + Urea [extracellular space] <-> 2 H+ [cytosol] + Urea [cytosol]. urea reversible transport via proton symport (2 H+), no gene assigned.
- Urea [cytosol] <-> Urea [extracellular space]. Urea transport via facilitate diffusion, no gene assigned. Closed in the default model.
- H+ [extracellular space] + Glycerol [extracellular space] -> H+ [cytosol] + Glycerol [cytosol]. glycerol transport via symport, no gene assigned. Closed in the default model.
- Glycerol [cytosol] <-> Glycerol [extracellular space]. glycerol transport via channel, no gene assigned.
- H+ [cytosol] + Putrescine [extracellular space] -> H+ [extracellular space] + Putrescine [cytosol]. putrescine transport in via proton antiport, irreversible, no gene assigned.
- Putrescine [cytosol] -> Putrescine [extracellular space]. putrescine excretion (cytosol to extracellular), no gene assigned. Closed in the default model.
- H+ [cytosol] + Spermidine [extracellular space] -> H+ [extracellular space] + Spermidine [cytosol]. spermidine transport in via proton antiport, no gene assigned.
- Spermidine [cytosol] -> Spermidine [extracellular space]. spermidine excretion (cytosol to extracellular), no gene assigned. Closed in the default model.

Subsystem: Transport, Extracellular